BTH_iAH991_w_gprs_copy (wbryant/incognito): Valine, leucine and isoleucine degradation
Organism: Bacteroides thetaiotaomicron VPI-5482
3 reactions.
The model file names no subsystems; reactions are grouped by the subsystem or pathway that their identifiers have in BiGG, VMH, KEGG or MetaCyc, so a group may be only a fragment of its pathway.

reaction | equation | compartment | EC | gene rule | PMID
OIVD1r: 2-oxoisovalerate dehydrogenase (acylating; 4-methyl-2-oxopentaoate) | CoA + NAD+ + 4-Methyl-2-oxopentanoate <-> CO2 + NADH + Isovaleryl-CoA | cytoplasm | 1.2.1, 1.2.1.25 | - | -
OIVD2: 2-oxoisovalerate dehydrogenase (acylating; 3-methyl-2-oxobutanoate) | CoA + NAD+ + 3-Methyl-2-oxobutanoate -> CO2 + NADH + Isobutyryl-CoA | cytoplasm | 1.2.1.25 | - | -
OIVD3: 2-oxoisovalerate dehydrogenase (acylating; 3-methyl-2-oxopentanoate) | CoA + NAD+ + (S)-3-Methyl-2-oxopentanoate -> 2-Methylbutanoyl-CoA + CO2 + NADH | cytoplasm | 1.2.1, 1.2.1.25 | - | -